1952582.0 (lanl/friendlyNets): Citrate cycle (TCA cycle)
Organism: Porphyromonadaceae bacterium UBA4702
8 reactions and 12 genes.
The model file names no subsystems; reactions are grouped by the subsystem or pathway that their identifiers have in BiGG, VMH, KEGG or MetaCyc, so a group may be only a fragment of its pathway.

1. Pyruvate:carbon-dioxide ligase (ADP-forming), EC 6.4.1.1
   H2CO3 + ATP + Pyruvate => ADP + Phosphate + Oxaloacetate + H+  (cytosol)
   Genes: MCI5627107.1

2. (S)-malate:NAD+ oxidoreductase, EC 1.1.1.299, 1.1.1.37
   L-Malate + NAD <=> NADH + Oxaloacetate + H+  (cytosol)
   Genes: MCI5627872.1 or MCI5626700.1

3. (S)-malate hydro-lyase (fumarate-forming), EC 4.2.1.2
   L-Malate <=> H2O + Fumarate  (cytosol)
   Genes: MCI5626817.1

4. Isocitrate:NADP+ oxidoreductase (decarboxylating), EC 1.1.1.42
   Isocitrate + NADP <=> NADPH + H+ + Oxalosuccinate  (cytosol)
   Genes: MCI5626100.1

5. oxalosuccinate carboxy-lyase (2-oxoglutarate-forming), EC 1.1.1.42, 4.1.1.-
   Oxalosuccinate + H+ => 2-Oxoglutarate + CO2  (cytosol)
   Genes: MCI5626100.1

6. 2-oxoglutarate:ferredoxin oxidoreductase (decarboxylating), EC 1.2.7.3
   CoA + 2-Oxoglutarate + 2 Oxidizedferredoxin => CO2 + H+ + Succinyl-CoA + 2 Reducedferredoxin  (cytosol)
   Genes: MCI5626256.1 or MCI5627354.1 or MCI5627355.1 or MCI5626255.1 or MCI5627353.1 or MCI5626255.1 or MCI5627356.1

7. isocitrate hydro-lyase (cis-aconitate-forming), EC 4.2.1.3
   Isocitrate <=> cis-Aconitate + H2O  (cytosol)
   Genes: MCI5626101.1

8. citrate hydro-lyase (cis-aconitate-forming), EC 4.2.1.3, 4.2.1.4
   Citrate <=> H2O + cis-Aconitate  (cytosol)
   Genes: MCI5626101.1